superpathway of pyrimidine deoxyribonucleotides de novo biosynthesis (E. coli) in Bifidobacterium pseudocatenulatum DSM 20438 = JCM 1200 = LMG 10505
Subsystem of Generated by homology with MetaCyc database (JunGeng/Microbiota-D3), a genome-scale metabolic model of Bifidobacterium pseudocatenulatum DSM 20438 = JCM 1200 = LMG 10505. It holds 5 reactions and 4 genes.

1. dCTP deaminase, EC 3.5.4.13
   dCTP + H+ + H2O → ammonium + dUTP  (system)
   Genes: dcd [WP_004223871.1]

2. 2'-deoxyuridine 5'-diphosphate:oxidized NrdH glutaredoxin-like protein oxidoreductase;UDP reductase, EC 1.17.4.1
   Reduced-NrdH-Proteins + UDP → dUDP + Oxidized-NrdH-Proteins + H2O  (system)
   Genes: nrdF [WP_004221780.1]

3. 2'-deoxycytidine diphosphate:oxidized NrdH glutaredoxin-like protein oxidoreductase;CDP reductase, EC 1.17.4.1
   CDP + Reduced-NrdH-Proteins → dCDP + Oxidized-NrdH-Proteins + H2O  (system)
   Genes: nrdF [WP_004221780.1]

4. dTMP synthase;thymidylate synthase;5,10-methylenetetrahydrofolate:dUMP C-methyltransferase, EC 2.1.1.45
   dUMP + (-)CH2H4folate → DIHYDROFOLATE-GLU-N + dTMP  (system)
   Genes: WP_033524251.1

5. thymidylate kinase;dTMP kinase, EC 2.7.4.12, 2.7.4.13, 2.7.4.9
   ATP + dTMP → ADP + dTDP  (system)
   Genes: tmk [WP_033524235.1]